T_maritima_iLJ478 (ankueken/network_reduction_by_balanced_complexes): Galactose metabolism
Organism: an organism or community that the file does not name
5 reactions.
The model file names no subsystems; reactions are grouped by the subsystem or pathway that their identifiers have in BiGG, VMH, KEGG or MetaCyc, so a group may be only a fragment of its pathway.

reaction | equation | compartment | EC | gene rule | PMID
Glucuronosyltransferase (tryptophanyl) | L-Tryptophan + UDP-D-glucuronate => Tryptophanyl-beta-D-glucuronide + UDP C9H11N2O12P2 | cytosol | - | - | -
Beta-glucuronidase (tryptophanyl) | H2O + Tryptophanyl-beta-D-glucuronide => D-Glucuronate + H+ + L-Tryptophan | cytosol | - | - | -
Glucuronosyltransferase (tryptophanyl) | Tryptophanyl-beta-D-glucuronide + UDP C9H11N2O12P2 => L-Tryptophan + UDP-D-glucuronate | cytosol | - | - | -
Galactose 1 phosphate uridylyltransferase | Alpha-D-Galactose 1-phosphate + H+ + UTP C9H11N2O15P3 => UDPgalactose + Diphosphate | cytosol | 2.7.7.10, 2.7.7.64 | - | -
Galactose 1 phosphate uridylyltransferase | UDPgalactose + Diphosphate => Alpha-D-Galactose 1-phosphate + H+ + UTP C9H11N2O15P3 | cytosol | 2.7.7.10, 2.7.7.64 | - | -